One subsystem of Bifidobacterium stercoris ATCC 43183 (AlGepe/BioDataAnalysis), a genome-scale metabolic model of Bacteroides stercoris: 6 reactions and 6 genes.

1. L-arabinose isomerase, EC 5.3.1.4
   L-arabinose <-> L-Ribulose  (cytosol)
   Genes: g.239977.CDS.1088

2. lacaldehyde reductase (R-propane-1,2-diol forming), EC 1.1.1.77
   H+ + NADH + (R)-lactaldehyde <-> NAD+ + (R)-propane-1,2-diol  (cytosol)
   Genes: g.239977.CDS.1343

3. Ribulose isomerase, irreversible, EC 5.3.1.3
   D-ribulose -> D-Arabinose  (cytosol)
   Genes: unknown gene

4. L-ribulose-phosphate 4-epimerase, EC 5.1.3.4
   L-Ribulose 5-phosphate <-> D-xylulose 5-phosphate(2-)  (cytosol)
   Genes: g.239977.CDS.1177

5. Rhamnulose-1-phosphate aldolase (xylulose-1-phosphate), EC 4.1.2.19
   L-Xylulose 1-phosphate -> Dihydroxyacetone phosphate + glycolaldehyde  (cytosol)
   Genes: g.239977.CDS.243

6. xylose isomerase, EC 5.3.1.5
   aldehydo-D-xylose <-> D-xylulose  (cytosol)
   Genes: g.239977.CDS.1362 or g.239977.CDS.1002

Genes: g.239977.CDS.1088, g.239977.CDS.1343, g.239977.CDS.1177, g.239977.CDS.243, g.239977.CDS.1362, g.239977.CDS.1002

Subsystem: Pentose and glucuronate interconversions